One subsystem of Path2Models BMID000000141702, a genome-scale metabolic model of Neisseria gonorrhoeae (strain ATCC 700825 / FA 1090): 18 reactions and 28 genes.
The model assigns no subsystems; reactions are grouped by the KEGG pathway of their KEGG reaction, so a group may be only a fragment of its pathway. Arrows are two-way because the pipeline did not curate directions.

1. D-glycero-beta-D-manno-heptose-7-phosphate aldose-ketose-isomerase, EC 5.3.1.28
   sedoheptulose 7-phosphate(2-) ⇌ D-glycero-beta-D-manno-heptose 7-phosphate  (intracellular)
   Genes: NGO1986

2. D-glycero-beta-D-manno-heptose 1,7-bisphosphate 7-phosphohydrolase, EC 3.1.3.82
   D-glycero-beta-D-manno-heptose 1,7-bisphosphate + H2O ⇌ D-glycero-beta-D-manno-heptose 1-phosphate + phosphate  (intracellular)
   Genes: NGO2070 or MetaCyc_GI2G_1965_MONOMER

3. ATP:D-glycero-beta-D-manno-heptose 1-phosphate adenylyltransferase, EC 2.7.7.70
   H(+) + D-glycero-beta-D-manno-heptose 1-phosphate + ATP ⇌ diphosphate(3-) + ADP-D-glycero-D-manno-heptose(2-)  (intracellular)
   Genes: MetaCyc_GI2G_381_MONOMER

4. ADP-D-glycero-D-manno-heptose 6-epimerase, EC 5.1.3.20
   ADP-D-glycero-D-manno-heptose(2-) ⇌ ADP-L-glycero-beta-D-manno-heptose  (intracellular)
   Genes: NGO0403 or MetaCyc_GI2G_382_MONOMER

5. CTP:3-deoxy-D-manno-octulosonate cytidylyltransferase, EC 2.7.7.38
   H(+) + diphosphate(3-) + CMP-3-deoxy-D-manno-octulosonate ⇌ CTP(3-) + 3-deoxy-D-manno-octulosonate  (intracellular)
   Genes: NGO0245 or MetaCyc_GI2G_229_MONOMER

6. 3-Deoxy-D-manno-octulosonate-8-phosphate 8-phosphohydrolase, EC 3.1.3.45
   phosphate + 3-deoxy-D-manno-octulosonate ⇌ 8-phosphonato-3-deoxy-D-manno-oct-2-ulosonate(3-) + H2O  (intracellular)
   Genes: NGO1608 or MetaCyc_GI2G_1505_MONOMER

7. phosphoenolpyruvate:D-arabinose-5-phosphate C-(1-carboxyvinyl)transferase (phosphate-hydrolysing, 2-carboxy-2-oxoethyl-forming), EC 2.5.1.55, 4.1.2.16
   D-arabinose 5-phosphate + H2O + phosphoenolpyruvate ⇌ 8-phosphonato-3-deoxy-D-manno-oct-2-ulosonate(3-) + phosphate  (intracellular)
   Genes: NGO0619 or MetaCyc_GI2G_587_MONOMER

8. R05146, EC 2.3.1.-
   (KDO)2-(lauroyl)-lipid IVA + holo-[acyl-carrier protein] ⇌ a dodecanoyl-[acp] + (KDO)2-lipid IVA  (intracellular)
   Genes: NGO0105 or NGO0154 or MetaCyc_GI2G_95_MONOMER or MetaCyc_GI2G_142_MONOMER

9. CMP-3-deoxy-D-manno-oct-2-ulosonate:(KDO)-lipid IVA 3-deoxy-D-manno-oct-2-ulosonate transferase, EC 2.4.99.13
   H(+) + CMP + (KDO)2-lipid IVA ⇌ (KDO)-lipid IVA + CMP-3-deoxy-D-manno-octulosonate  (intracellular)
   Genes: NGO1915 or MetaCyc_GI2G_1817_MONOMER

10. CMP-3-deoxy-D-manno-oct-2-ulosonate:lipid IVA 3-deoxy-D-manno-oct-2-ulosonate transferase, EC 2.4.99.12
   H(+) + (KDO)-lipid IVA + CMP ⇌ lipid IVA(4-) + CMP-3-deoxy-D-manno-octulosonate  (intracellular)
   Genes: NGO1915 or MetaCyc_GI2G_1817_MONOMER

11. ATP:2,3,2',3'-tetrakis(3-hydroxytetradecanoyl)-D-glucosaminyl-beta-D-1,6-glucosaminyl-alpha-phosphate 4-O'-phosphotransferase, EC 2.7.1.130
   H(+) + lipid IVA(4-) + ADP ⇌ lipid A disaccharide + ATP  (intracellular)
   Genes: NGO0242 or MetaCyc_GI2G_226_MONOMER

12. UDP-2,3-bis(3-hydroxytetradecanoyl)glucosamine:2,3-bis-(3-hydroxytetradecanoyl)-alpha-D-glucosaminyl-1-phosphate 2,3-bis(3-hydroxytetradecanoyl)-glucosaminyltransferase, EC 2.4.1.182
   H(+) + lipid A disaccharide + UDP ⇌ UDP-2,3-bis(3-hydroxytetradecanoyl)-D-glucosamine(2-) + lipid X(2-)  (intracellular)
   Genes: NGO1782 or MetaCyc_GI2G_1680_MONOMER

13. UDP-2,3-bis[(3R)-3-hydroxymyristoyl]-alpha-D-glucosamine 2,3-bis[(3R)-3-hydroxymyristoyl]-beta-D-glucosaminyl 1-phosphate phosphohydrolase, EC 3.6.1.54
   2 H(+) + lipid X(2-) + UMP(2-) ⇌ UDP-2,3-bis(3-hydroxytetradecanoyl)-D-glucosamine(2-) + H2O  (intracellular)
   Genes: NGO1448 or MetaCyc_GI2G_1355_MONOMER

14. (3R)-3-hydroxymyristoyl-[acyl-carrier protein]:UDP-3-O-[(3R)-3-hydroxymyristoyl]-alpha-D-glucosamine N-acetyltransferase, EC 2.3.1.191
   UDP-2,3-bis(3-hydroxytetradecanoyl)-D-glucosamine(2-) + holo-[acyl-carrier protein] ⇌ (3R)-3-Hydroxytetradecanoyl-[acyl-carrier protein] + UDP-3-O-[(3R)-3-hydroxytetradecanoyl]-D-glucosamine(1-)  (intracellular)
   Genes: NGO1803

15. (R)-3-Hydroxytetradecanoly-[acyl-carrier-protein]:UDP-N-acetyl-glucosamine 3-O-(3-hydroxytetradecanoyl)transferase, EC 2.3.1.129
   UDP-3-O-[(3R)-3-hydroxytetradecanoyl]-N-acetyl-alpha-D-glucosamine + holo-[acyl-carrier protein] ⇌ (3R)-3-Hydroxytetradecanoyl-[acyl-carrier protein] + UDP-N-acetyl-alpha-D-glucosamine(2-)  (intracellular)
   Genes: NGO1806

16. UDP-3-O-[(3R)-3-hydroxymyristoyl]-N-acetylglucosamine amidohydrolase, EC 3.5.1.108
   H2O + UDP-3-O-[(3R)-3-hydroxytetradecanoyl]-N-acetyl-alpha-D-glucosamine ⇌ UDP-3-O-[(3R)-3-hydroxytetradecanoyl]-D-glucosamine(1-) + acetate  (intracellular)
   Genes: NGO2065 or MetaCyc_GI2G_1962_MONOMER

17. D-glycero-alpha-D-manno-heptose 1,7-bisphosphate 7-phosphohydrolase, EC 3.1.3.83
   H2O + D-glycero-alpha-D-manno-heptose 1,7-bisphosphate ⇌ D-glycero-alpha-D-manno-heptose 1-phosphate + phosphate  (intracellular)
   Genes: NGO2070

18. D-glycero-alpha-D-manno-heptose 7-phosphate aldose-ketose-isomerase, EC 5.3.1.28
   sedoheptulose 7-phosphate(2-) ⇌ D-glycero-alpha-D-manno-heptose 7-phosphate  (intracellular)
   Genes: NGO1986

Subsystem: Lipopolysaccharide biosynthesis